ethylmalonyl-CoA pathway in Thalassiosira pseudonana
Subsystem of phaeogem Thalassiosira pseudonana, a genome-scale metabolic model of Thalassiosira pseudonana. It holds 3 reactions and 7 genes.

1. rxn03874 (3-HYDROXBUTYRYL-COA-DEHYDRATASE-RXN)
   (3R)-3-hydroxybutanoyl-CoA <-> crotonyl-CoA + H2O  (cytosol)
   Genes: THAPSDRAFT_36013

2. 3-ketoacyl-coa thiolase (ACETYL-COA-ACETYLTRANSFER-RXN)
   2 acetyl-CoA <-> acetoacetyl-CoA + CoA  (cytosol)
   Genes: (THAPSDRAFT_34809) or (THAPSDRAFT_36742) or (THAPSDRAFT_28651) or (THAPSDRAFT_3627) or (THAPSDRAFT_26365)

3. RXN-8960
   (2R,3S)-β-methylmalyl-CoA <-> 2-methylfumaryl-CoA + H2O  (cytosol)
   Genes: THAPSDRAFT_263343